One subsystem of GCF_009876425.1 (pascalaldo/bigg_models_data), a genome-scale metabolic model of an organism or community that the file does not name: 124 reactions and 176 genes (part 1 of 2).
The model file names no subsystems; reactions are grouped by the subsystem or pathway that their identifiers have in BiGG, VMH, KEGG or MetaCyc, so a group may be only a fragment of its pathway.

1. 2  hydroxymethyl phenol transport inout via proton symport
   2 Hydroxymethyl phenol [extracellular space] + H+ [extracellular space] <=> 2 Hydroxymethyl phenol [cytosol] + H+ [cytosol]
   MetaNetX MNXR94804

2. 2 Phosphoglycolate transport inout via proton symport
   2-Phosphoglycolate [extracellular space] + H+ [extracellular space] <=> 2-Phosphoglycolate [cytosol] + H+ [cytosol]
   MetaNetX MNXR94822

3. N-Acetyl-D-glucosamine transport via PEP:Pyr PTS
   N-Acetyl-D-glucosamine [extracellular space] + Phosphoenolpyruvate [cytosol] => N-Acetyl-D-glucosamine 6-phosphate [cytosol] + Pyruvate [cytosol]
   Genes: CLOINNGCF_009876425_18660 or (CLOINNGCF_009876425_09475 and CLOINNGCF_009876425_12850) or (CLOINNGCF_009876425_09475 and CLOINNGCF_009876425_12220 and CLOINNGCF_009876425_12850)
   MetaNetX MNXR95253

4. Galactose transport via PTS
   D-Galactose [extracellular space] + Phosphoenolpyruvate [cytosol] <=> D-Galactose 6-phosphate [cytosol] + Pyruvate [cytosol]
   Genes: CLOINNGCF_009876425_09475 and CLOINNGCF_009876425_12850

5. Lactose transport via PEP:Pyr PTS
   Lactose [extracellular space] + Phosphoenolpyruvate [cytosol] <=> Lactose-6-phosphate [cytosol] + Pyruvate [cytosol]
   MetaNetX MNXR101001

6. Dipeptide transport via ABC system ala-gln
   Ala-Gln [extracellular space] + ATP [cytosol] + H2O [cytosol] => ADP [cytosol] + Ala-Gln [cytosol] + H+ [cytosol] + Phosphate [cytosol]

7. Dipeptide transport via ABC system ala-gly
   L-alanylglycine [extracellular space] + ATP [cytosol] + H2O [cytosol] => ADP [cytosol] + L-alanylglycine [cytosol] + H+ [cytosol] + Phosphate [cytosol]

8. Dipeptide transport via ABC system ala-his
   Ala-His [extracellular space] + ATP [cytosol] + H2O [cytosol] => ADP [cytosol] + Ala-His [cytosol] + H+ [cytosol] + Phosphate [cytosol]

9. Dipeptide transport via ABC system ala-leu
   Ala-Leu [extracellular space] + ATP [cytosol] + H2O [cytosol] => ADP [cytosol] + Ala-Leu [cytosol] + H+ [cytosol] + Phosphate [cytosol]

10. Dipeptide transport via ABC system ala-thr
   Ala-L-Thr-L [extracellular space] + ATP [cytosol] + H2O [cytosol] => ADP [cytosol] + Ala-L-Thr-L [cytosol] + H+ [cytosol] + Phosphate [cytosol]

11. L-alanine transport via ABC system
   L-Alanine [extracellular space] + ATP [cytosol] + H2O [cytosol] => ADP [cytosol] + L-Alanine [cytosol] + H+ [cytosol] + Phosphate [cytosol]
   Genes: CLOINNGCF_009876425_03285 or CLOINNGCF_009876425_07790 or CLOINNGCF_009876425_10530 or CLOINNGCF_009876425_10535 or (CLOINNGCF_009876425_00890 and CLOINNGCF_009876425_00895 and CLOINNGCF_009876425_00900 and CLOINNGCF_009876425_00905 and CLOINNGCF_009876425_00910)
   MetaNetX MNXR95703

12. Arbutin transport via PEPPyr PTS
   Arbutin [extracellular space] + Phosphoenolpyruvate [cytosol] => Arbutin 6-phosphate [cytosol] + Pyruvate [cytosol]
   Genes: CLOINNGCF_009876425_02315 or (CLOINNGCF_009876425_09475 and CLOINNGCF_009876425_12850) or (CLOINNGCF_009876425_09475 and CLOINNGCF_009876425_12850 and CLOINNGCF_009876425_18175)
   Rhea 34943, 34944; MetaNetX MNXR95932

13. L-arabinose transport via ABC system, EC 3.6.3.17
   L-Arabinose [extracellular space] + ATP [cytosol] + H2O [cytosol] => ADP [cytosol] + L-Arabinose [cytosol] + H+ [cytosol] + Phosphate [cytosol]
   Genes: CLOINNGCF_009876425_01155 and CLOINNGCF_009876425_01160
   MetaNetX MNXR95935

14. L-arabinose transport via proton symport
   L-Arabinose [extracellular space] + H+ [extracellular space] => L-Arabinose [cytosol] + H+ [cytosol]
   Genes: CLOINNGCF_009876425_01445
   MetaNetX MNXR95936

15. L-ascorbate transport via PEP:Pyr PTS
   L-Ascorbate [extracellular space] + Phosphoenolpyruvate [cytosol] => L-ascorbate-6-phosphate [cytosol] + Pyruvate [cytosol]
   Genes: CLOINNGCF_009876425_06100 and CLOINNGCF_009876425_06105 and CLOINNGCF_009876425_09475 and CLOINNGCF_009876425_12850

16. L-aspartate transport via ABC system, EC 3.6.3.21
   L-Aspartate [extracellular space] + ATP [cytosol] + H2O [cytosol] => ADP [cytosol] + L-Aspartate [cytosol] + H+ [cytosol] + Phosphate [cytosol]
   Genes: CLOINNGCF_009876425_03285 or CLOINNGCF_009876425_07790 or CLOINNGCF_009876425_10530 or CLOINNGCF_009876425_10535 or (CLOINNGCF_009876425_07785 and CLOINNGCF_009876425_21525)
   Rhea 29039, 29040; MetaNetX MNXR96103

17. Biotin ABC transporter
   ATP [cytosol] + Biotin [extracellular space] + H2O [cytosol] => ADP [cytosol] + Biotin [cytosol] + H+ [cytosol] + Phosphate [cytosol]
   Genes: CLOINNGCF_009876425_10495 and CLOINNGCF_009876425_18200 and CLOINNGCF_009876425_18205 and CLOINNGCF_009876425_18210

18. Calcium efflux  via ABC system, EC 3.6.3.8
   ATP [cytosol] + Calcium [cytosol] + H2O [cytosol] => ADP [cytosol] + Calcium [extracellular space] + H+ [cytosol] + Phosphate [cytosol]
   Genes: CLOINNGCF_009876425_07530
   Rhea 18105, 18106; MetaNetX MNXR96435

19. Cadmium transport out via ABC system, EC 3.6.3.3, 3.6.3.46
   ATP [cytosol] + Cadmium [cytosol] + H2O [cytosol] => ADP [cytosol] + Cadmium [extracellular space] + H+ [cytosol] + Phosphate [cytosol]
   Genes: CLOINNGCF_009876425_03190
   Rhea 12132, 12133; MetaNetX MNXR96495

20. Choline sulfate transport in via ABC system
   ATP [cytosol] + Choline sulfate [extracellular space] + H2O [cytosol] => ADP [cytosol] + Choline sulfate [cytosol] + H+ [cytosol] + Phosphate [cytosol]
   Genes: CLOINNGCF_009876425_15795 or CLOINNGCF_009876425_16790
   MetaNetX MNXR96706

21. L-cysteine transport via ABC system, EC 3.6.3.21
   ATP [cytosol] + L-Cysteine [extracellular space] + H2O [cytosol] => ADP [cytosol] + L-Cysteine [cytosol] + H+ [cytosol] + Phosphate [cytosol]
   Genes: CLOINNGCF_009876425_03285 or CLOINNGCF_009876425_07790 or CLOINNGCF_009876425_10530 or CLOINNGCF_009876425_10535 or CLOINNGCF_009876425_16670
   Rhea 29783, 29784; MetaNetX MNXR97025

22. D-alanine transport via proton symport
   D-Alanine [extracellular space] + H+ [extracellular space] => D-Alanine [cytosol] + H+ [cytosol]
   Genes: CLOINNGCF_009876425_03170 or CLOINNGCF_009876425_20295
   Rhea 28903, 28904; MetaNetX MNXR97135

23. Dipeptide transport via ABC system  ala asp
   Ala L asp L [extracellular space] + ATP [cytosol] + H2O [cytosol] => ADP [cytosol] + Ala L asp L [cytosol] + H+ [cytosol] + Phosphate [cytosol]
   Genes: CLOINNGCF_009876425_00810 and CLOINNGCF_009876425_00870 and CLOINNGCF_009876425_00875 and CLOINNGCF_009876425_00880
   Rhea 37263, 37264; MetaNetX MNXR97467

24. Dipeptide transport via ABC system  gly glu
   ATP [cytosol] + Gly glu L [extracellular space] + H2O [cytosol] => ADP [cytosol] + Gly glu L [cytosol] + H+ [cytosol] + Phosphate [cytosol]
   Genes: CLOINNGCF_009876425_00810 and CLOINNGCF_009876425_00870 and CLOINNGCF_009876425_00875 and CLOINNGCF_009876425_00880
   MetaNetX MNXR97468

25. Dipeptide transport via ABC system  met ala
   ATP [cytosol] + H2O [cytosol] + Met L ala L C8H16N2O3S [extracellular space] => ADP [cytosol] + H+ [cytosol] + Met L ala L C8H16N2O3S [cytosol] + Phosphate [cytosol]
   Genes: CLOINNGCF_009876425_00810 and CLOINNGCF_009876425_00870 and CLOINNGCF_009876425_00875 and CLOINNGCF_009876425_00880
   MetaNetX MNXR97470

26. Dipeptide transport via ABC system  gly asp
   ATP [cytosol] + Gly asp L [extracellular space] + H2O [cytosol] => ADP [cytosol] + Gly asp L [cytosol] + H+ [cytosol] + Phosphate [cytosol]
   Genes: CLOINNGCF_009876425_00810 and CLOINNGCF_009876425_00870 and CLOINNGCF_009876425_00875 and CLOINNGCF_009876425_00880
   MetaNetX MNXR142734

27. Dipeptide transport via ABC system  gly pro L
   ATP [cytosol] + Gly pro L C7H12N2O3 [extracellular space] + H2O [cytosol] => ADP [cytosol] + Gly pro L C7H12N2O3 [cytosol] + H+ [cytosol] + Phosphate [cytosol]
   Genes: CLOINNGCF_009876425_00810 and CLOINNGCF_009876425_00870 and CLOINNGCF_009876425_00875 and CLOINNGCF_009876425_00880
   MetaNetX MNXR97472

28. Dipeptide transport via ABC system  cgly
   ATP [cytosol] + Cys Gly [extracellular space] + H2O [cytosol] => ADP [cytosol] + Cys Gly [cytosol] + H+ [cytosol] + Phosphate [cytosol]
   Genes: CLOINNGCF_009876425_00810 and CLOINNGCF_009876425_00870 and CLOINNGCF_009876425_00875 and CLOINNGCF_009876425_00880
   MetaNetX MNXR96656

29. Dipeptide transport via ABC system  ala glu
   Ala L glu L [extracellular space] + ATP [cytosol] + H2O [cytosol] => ADP [cytosol] + Ala L glu L [cytosol] + H+ [cytosol] + Phosphate [cytosol]
   Genes: CLOINNGCF_009876425_00810 and CLOINNGCF_009876425_00870 and CLOINNGCF_009876425_00875 and CLOINNGCF_009876425_00880
   MetaNetX MNXR97474

30. Dipeptide transport via ABC system  gly asn
   ATP [cytosol] + Gly asn L [extracellular space] + H2O [cytosol] => ADP [cytosol] + Gly asn L [cytosol] + H+ [cytosol] + Phosphate [cytosol]
   Genes: CLOINNGCF_009876425_00810 and CLOINNGCF_009876425_00870 and CLOINNGCF_009876425_00875 and CLOINNGCF_009876425_00880
   MetaNetX MNXR97479

31. D-serine transport via proton symport
   H+ [extracellular space] + D-Serine [extracellular space] => H+ [cytosol] + D-Serine [cytosol]
   Genes: CLOINNGCF_009876425_03170
   MetaNetX MNXR97798

32. Iron (II) transport via ABC system
   ATP [cytosol] + Fe2+ [extracellular space] + H2O [cytosol] => ADP [cytosol] + Fe2+ [cytosol] + H+ [cytosol] + Phosphate [cytosol]
   Genes: CLOINNGCF_009876425_05330 or CLOINNGCF_009876425_07075 or CLOINNGCF_009876425_10945 or CLOINNGCF_009876425_14380 or (CLOINNGCF_009876425_07075 and CLOINNGCF_009876425_07080)
   MetaNetX MNXR99504

33. Iron (III) transport via ABC system, EC 3.6.3.30
   ATP [cytosol] + Iron (Fe3+) [extracellular space] + H2O [cytosol] => ADP [cytosol] + Iron (Fe3+) [cytosol] + H+ [cytosol] + Phosphate [cytosol]
   Genes: CLOINNGCF_009876425_00325 or CLOINNGCF_009876425_00330 or CLOINNGCF_009876425_00335 or CLOINNGCF_009876425_18245 or (CLOINNGCF_009876425_00325 and CLOINNGCF_009876425_00330) or (CLOINNGCF_009876425_00325 and CLOINNGCF_009876425_00335) or (CLOINNGCF_009876425_00330 and CLOINNGCF_009876425_00335) or (CLOINNGCF_009876425_00325 and CLOINNGCF_009876425_00330 and CLOINNGCF_009876425_00335)
   Rhea 12332, 12333; MetaNetX MNXR99525

34. Iron  III  dicitrate transport via ABC system
   ATP [cytosol] + 2 Citrate [extracellular space] + Iron (Fe3+) [extracellular space] + H2O [cytosol] => ADP [cytosol] + 2 Citrate [cytosol] + Iron (Fe3+) [cytosol] + H+ [cytosol] + Phosphate [cytosol]
   Genes: CLOINNGCF_009876425_00325 or CLOINNGCF_009876425_00335 or (CLOINNGCF_009876425_00325 and CLOINNGCF_009876425_00335)
   MetaNetX MNXR99538

35. D-fructose transport via PEP:Pyr PTS
   D-Fructose [extracellular space] + Phosphoenolpyruvate [cytosol] => D-Fructose 1-phosphate [cytosol] + Pyruvate [cytosol]
   Genes: CLOINNGCF_009876425_13645 or CLOINNGCF_009876425_14280 or (CLOINNGCF_009876425_03925 and CLOINNGCF_009876425_03930) or (CLOINNGCF_009876425_06075 and CLOINNGCF_009876425_10460) or (CLOINNGCF_009876425_12065 and CLOINNGCF_009876425_12070) or (CLOINNGCF_009876425_12240 and CLOINNGCF_009876425_12245) or (CLOINNGCF_009876425_01590 and CLOINNGCF_009876425_09475 and CLOINNGCF_009876425_12850) or (CLOINNGCF_009876425_02140 and CLOINNGCF_009876425_02145 and CLOINNGCF_009876425_07115) or (CLOINNGCF_009876425_09475 and CLOINNGCF_009876425_10925 and CLOINNGCF_009876425_12850) or (CLOINNGCF_009876425_09475 and CLOINNGCF_009876425_10930 and CLOINNGCF_009876425_12850) or (CLOINNGCF_009876425_09475 and CLOINNGCF_009876425_10935 and CLOINNGCF_009876425_12850) or (CLOINNGCF_009876425_09475 and CLOINNGCF_009876425_12850 and CLOINNGCF_009876425_13650) or (CLOINNGCF_009876425_09475 and CLOINNGCF_009876425_12850 and CLOINNGCF_009876425_14280) or (CLOINNGCF_009876425_08265 and CLOINNGCF_009876425_11280 and CLOINNGCF_009876425_12495 and CLOINNGCF_009876425_14115) or (CLOINNGCF_009876425_11380 and CLOINNGCF_009876425_16810 and CLOINNGCF_009876425_17575 and CLOINNGCF_009876425_18395) or (CLOINNGCF_009876425_21465 and CLOINNGCF_009876425_21470 and CLOINNGCF_009876425_21475 and CLOINNGCF_009876425_21485) or (CLOINNGCF_009876425_09475 and CLOINNGCF_009876425_11275 and CLOINNGCF_009876425_12850 and CLOINNGCF_009876425_18505 and CLOINNGCF_009876425_18515)
   MetaNetX MNXR99661

36. Galactitol transport via PEP:Pyr PTS
   Galactitol [extracellular space] + Phosphoenolpyruvate [cytosol] => Galactitol 1-phosphate [cytosol] + Pyruvate [cytosol]
   Genes: (CLOINNGCF_009876425_09475 and CLOINNGCF_009876425_12850) or (CLOINNGCF_009876425_01785 and CLOINNGCF_009876425_04110 and CLOINNGCF_009876425_04120) or (CLOINNGCF_009876425_01785 and CLOINNGCF_009876425_05860 and CLOINNGCF_009876425_17200) or (CLOINNGCF_009876425_01790 and CLOINNGCF_009876425_04110 and CLOINNGCF_009876425_06280) or (CLOINNGCF_009876425_01785 and CLOINNGCF_009876425_04110 and CLOINNGCF_009876425_09475 and CLOINNGCF_009876425_12850 and CLOINNGCF_009876425_17200)
   MetaNetX MNXR100018

37. D-glucosamine transport via PEP:Pyr PTS
   D-Glucosamine [extracellular space] + Phosphoenolpyruvate [cytosol] => D-Glucosamine 6-phosphate [cytosol] + Pyruvate [cytosol]
   Genes: CLOINNGCF_009876425_14425 or CLOINNGCF_009876425_18175 or (CLOINNGCF_009876425_09475 and CLOINNGCF_009876425_12850) or (CLOINNGCF_009876425_09475 and CLOINNGCF_009876425_12540 and CLOINNGCF_009876425_12850)
   MetaNetX MNXR100034

38. D-glucose transport via ABC system, EC 3.6.3.17
   ATP [cytosol] + D-Glucose [extracellular space] + H2O [cytosol] => ADP [cytosol] + D-Glucose [cytosol] + H+ [cytosol] + Phosphate [cytosol]
   Genes: CLOINNGCF_009876425_12405 or (CLOINNGCF_009876425_01155 and CLOINNGCF_009876425_01160 and CLOINNGCF_009876425_04020)
   MetaNetX MNXR100236

39. D-glucose transport via PEP:Pyr PTS
   D-Glucose [extracellular space] + Phosphoenolpyruvate [cytosol] => D-Glucose 6-phosphate [cytosol] + Pyruvate [cytosol]
   Genes: CLOINNGCF_009876425_15345 or CLOINNGCF_009876425_16610 or CLOINNGCF_009876425_18175 or CLOINNGCF_009876425_18660 or (CLOINNGCF_009876425_14035 and CLOINNGCF_009876425_18670) or (CLOINNGCF_009876425_09475 and CLOINNGCF_009876425_10925 and CLOINNGCF_009876425_12850) or (CLOINNGCF_009876425_09475 and CLOINNGCF_009876425_10930 and CLOINNGCF_009876425_12850) or (CLOINNGCF_009876425_09475 and CLOINNGCF_009876425_10935 and CLOINNGCF_009876425_12850) or (CLOINNGCF_009876425_09475 and CLOINNGCF_009876425_12220 and CLOINNGCF_009876425_12850) or (CLOINNGCF_009876425_09475 and CLOINNGCF_009876425_10915 and CLOINNGCF_009876425_12220 and CLOINNGCF_009876425_12850)
   MetaNetX MNXR100237

40. L-glutamine transport via ABC system, EC 3.6.3.21
   ATP [cytosol] + L-Glutamine [extracellular space] + H2O [cytosol] => ADP [cytosol] + L-Glutamine [cytosol] + H+ [cytosol] + Phosphate [cytosol]
   Genes: CLOINNGCF_009876425_03285 or CLOINNGCF_009876425_07790 or CLOINNGCF_009876425_10530 or CLOINNGCF_009876425_10535 or CLOINNGCF_009876425_16670
   Rhea 29895, 29896; MetaNetX MNXR100258

41. L-glutamate transport via ABC system, EC 3.6.3.21
   ATP [cytosol] + L-Glutamate [extracellular space] + H2O [cytosol] => ADP [cytosol] + L-Glutamate [cytosol] + H+ [cytosol] + Phosphate [cytosol]
   Genes: CLOINNGCF_009876425_03285 or CLOINNGCF_009876425_07790 or CLOINNGCF_009876425_10530 or CLOINNGCF_009876425_10535 or (CLOINNGCF_009876425_07785 and CLOINNGCF_009876425_21525)
   Rhea 29035, 29036; MetaNetX MNXR100299

42. Na+/glutamate symport
   L-Glutamate [extracellular space] + Sodium [extracellular space] => L-Glutamate [cytosol] + Sodium [cytosol]
   Genes: CLOINNGCF_009876425_18220
   Rhea 29031, 29032; MetaNetX MNXR100285

43. Glycine betaine transport via ABC system
   ATP [cytosol] + Glycine betaine [extracellular space] + H2O [cytosol] => ADP [cytosol] + Glycine betaine [cytosol] + H+ [cytosol] + Phosphate [cytosol]
   Genes: CLOINNGCF_009876425_04285 or CLOINNGCF_009876425_15795 or CLOINNGCF_009876425_16790 or (CLOINNGCF_009876425_15795 and CLOINNGCF_009876425_21000 and CLOINNGCF_009876425_21005)
   Rhea 32783, 32784; MetaNetX MNXR100314

44. Sn-Glycerol 3-phosphate transport via ABC system, EC 3.6.3.20
   ATP [cytosol] + Glycerol 3-phosphate [extracellular space] + H2O [cytosol] => ADP [cytosol] + Glycerol 3-phosphate [cytosol] + H+ [cytosol] + Phosphate [cytosol]
   Genes: CLOINNGCF_009876425_04020
   Rhea 21668, 21669; MetaNetX MNXR100320

45. Gly-Cys ABC transporters
   ATP [cytosol] + Gly-Cys [extracellular space] + H2O [cytosol] => ADP [cytosol] + Gly-Cys [cytosol] + Phosphate [cytosol]

46. Dipeptide transport via ABC system gly-gln
   ATP [cytosol] + Gly-Gln [extracellular space] + H2O [cytosol] => ADP [cytosol] + Gly-Gln [cytosol] + H+ [cytosol] + Phosphate [cytosol]

47. Tripeptide transport
   ATP [cytosol] + Glycine-glycine-glutamine tripeptide [extracellular space] + H2O [cytosol] => ADP [cytosol] + Glycine-glycine-glutamine tripeptide [cytosol] + H+ [cytosol] + Phosphate [cytosol]

48. Gly-Leu ABC transporters
   ATP [cytosol] + Gly-Leu [extracellular space] + H2O [cytosol] => ADP [cytosol] + Gly-Leu [cytosol] + Phosphate [cytosol]

49. Dipeptide transport via ABC system gly-met
   ATP [cytosol] + Gly-Met [extracellular space] + H2O [cytosol] => ADP [cytosol] + Gly-Met [cytosol] + H+ [cytosol] + Phosphate [cytosol]

50. Gly-Phe ABC transporters
   ATP [cytosol] + Gly-Phe [extracellular space] + H2O [cytosol] => ADP [cytosol] + Gly-Phe [cytosol] + Phosphate [cytosol]

51. Gly-Try ABC transporters
   ATP [cytosol] + Gly-Tyr [extracellular space] + H2O [cytosol] => ADP [cytosol] + Gly-Tyr [cytosol] + Phosphate [cytosol]

52. Glutathione transport
   ATP [cytosol] + Reduced glutathione [extracellular space] + H2O [cytosol] => ADP [cytosol] + Reduced glutathione [cytosol] + H+ [cytosol] + Phosphate [cytosol]
   Genes: CLOINNGCF_009876425_09450 or CLOINNGCF_009876425_16670 or CLOINNGCF_009876425_21525

53. H2s transport (diffusion)
   Hydrogen sulfide [cytosol] <=> Hydrogen sulfide [extracellular space]
   Genes: none (spontaneous)
   MetaNetX MNXR100494

54. L-histidine transport via ABC system, EC 3.6.3.21
   ATP [cytosol] + H2O [cytosol] + L-Histidine [extracellular space] => ADP [cytosol] + H+ [cytosol] + L-Histidine [cytosol] + Phosphate [cytosol]
   Genes: CLOINNGCF_009876425_03285 or CLOINNGCF_009876425_07790 or CLOINNGCF_009876425_10530 or CLOINNGCF_009876425_10535
   Rhea 29891, 29892; MetaNetX MNXR100644

55. Hydroquinone transport inout via proton symport
   H+ [extracellular space] + Hydroquinone [extracellular space] <=> H+ [cytosol] + Hydroquinone [cytosol]
   MetaNetX MNXR100703

56. L-isoleucine transport via ABC system
   ATP [cytosol] + H2O [cytosol] + L-Isoleucine [extracellular space] => ADP [cytosol] + H+ [cytosol] + L-Isoleucine [cytosol] + Phosphate [cytosol]
   Genes: CLOINNGCF_009876425_03285 or CLOINNGCF_009876425_07790 or CLOINNGCF_009876425_10530 or CLOINNGCF_009876425_10535 or (CLOINNGCF_009876425_00890 and CLOINNGCF_009876425_00895 and CLOINNGCF_009876425_00900 and CLOINNGCF_009876425_00905 and CLOINNGCF_009876425_00910)
   Rhea 29819, 29820; MetaNetX MNXR100821

57. L isoleucine reversible transport via proton symport
   H+ [extracellular space] + L-Isoleucine [extracellular space] => H+ [cytosol] + L-Isoleucine [cytosol]
   Genes: CLOINNGCF_009876425_12395 or CLOINNGCF_009876425_20060 or (CLOINNGCF_009876425_12390 and CLOINNGCF_009876425_12395)
   MetaNetX MNXR100822

58. Inositol transport in via ABC transport
   ATP [cytosol] + H2O [cytosol] + Myo-Inositol [extracellular space] => ADP [cytosol] + H+ [cytosol] + Myo-Inositol [cytosol] + Phosphate [cytosol]
   Genes: CLOINNGCF_009876425_12405
   MetaNetX MNXR100846

59. Potassium ABC transporter, EC 3.6.3.10, 3.6.3.12
   ATP [cytosol] + H2O [cytosol] + Potassium [extracellular space] => ADP [cytosol] + H+ [cytosol] + Potassium [cytosol] + Phosphate [cytosol]
   Genes: CLOINNGCF_009876425_06780 or (CLOINNGCF_009876425_06770 and CLOINNGCF_009876425_06775)
   Rhea 16777, 16778; MetaNetX MNXR100657

60. Potassium transport via uniport (facilitated diffusion)
   Potassium [extracellular space] <=> Potassium [cytosol]
   Genes: CLOINNGCF_009876425_06745 or CLOINNGCF_009876425_19500 or (CLOINNGCF_009876425_06750 and CLOINNGCF_009876425_06755)
   Rhea 29463, 29464; MetaNetX MNXR100950

61. L-leucine transport via ABC system
   ATP [cytosol] + H2O [cytosol] + L-Leucine [extracellular space] => ADP [cytosol] + H+ [cytosol] + L-Leucine [cytosol] + Phosphate [cytosol]
   Genes: CLOINNGCF_009876425_03285 or CLOINNGCF_009876425_07790 or CLOINNGCF_009876425_10530 or CLOINNGCF_009876425_10535 or (CLOINNGCF_009876425_00890 and CLOINNGCF_009876425_00895 and CLOINNGCF_009876425_00900 and CLOINNGCF_009876425_00905 and CLOINNGCF_009876425_00910)
   Rhea 29807, 29808; MetaNetX MNXR101054

Subsystem: Transport